Biosynthesis of nucleotide sugars - Bordetella holmesii 44057
KEGG pathway bhm01250
Organism: Bordetella holmesii 44057 (Prokaryotes > Bacteria > Betaproteobacteria > Bordetella)
Projected from a reference pathway through KEGG orthologs, so not all of it need apply to this organism.
Only part of this genome's gene assignments is listed here.
Class: Pathway map

UDP-MurNAc biosynthesis, Fru-6P => UDP-MurNAc (module M00995, complete in this genome):
Step 1: D-Fructose 6-phosphate => D-Glucosamine 6-phosphate. L-Glutamine + D-Fructose 6-phosphate <=> L-Glutamate + D-Glucosamine 6-phosphate (R00768, EC 2.6.1.16). Catalysed by glutamine---fructose-6-phosphate transaminase (isomerizing): glmS (D558_1615).
Step 2: D-Glucosamine 6-phosphate => alpha-D-Glucosamine 1-phosphate. alpha-D-Glucosamine 1-phosphate <=> D-Glucosamine 6-phosphate (R02060, EC 5.4.2.10). Catalysed by phosphoglucosamine mutase: glmM (D558_3111).
Step 3: alpha-D-Glucosamine 1-phosphate => N-Acetyl-alpha-D-glucosamine 1-phosphate. Acetyl-CoA + alpha-D-Glucosamine 1-phosphate <=> CoA + N-Acetyl-alpha-D-glucosamine 1-phosphate (R05332, EC 2.3.1.157). Catalysed by bifunctional UDP-N-acetylglucosamine pyrophosphorylase / glucosamine-1-phosphate N-acetyltransferase: glmU (D558_1610).
Step 4: N-Acetyl-alpha-D-glucosamine 1-phosphate => UDP-N-acetyl-alpha-D-glucosamine. UTP + N-Acetyl-alpha-D-glucosamine 1-phosphate <=> Diphosphate + UDP-N-acetyl-alpha-D-glucosamine (R00416, EC 2.7.7.23). Catalysed by bifunctional UDP-N-acetylglucosamine pyrophosphorylase / glucosamine-1-phosphate N-acetyltransferase: glmU.
Step 5: UDP-N-acetyl-alpha-D-glucosamine => UDP-N-acetyl-3-(1-carboxyvinyl)-D-glucosamine. Phosphoenolpyruvate + UDP-N-acetyl-alpha-D-glucosamine <=> UDP-N-acetyl-3-(1-carboxyvinyl)-D-glucosamine + Orthophosphate (R00660, EC 2.5.1.7). Catalysed by UDP-N-acetylglucosamine 1-carboxyvinyltransferase: murA (D558_1568), D558_3721.
Step 6: UDP-N-acetyl-3-(1-carboxyvinyl)-D-glucosamine => UDP-N-acetylmuramate. UDP-N-acetylmuramate + NAD+ <=> UDP-N-acetyl-3-(1-carboxyvinyl)-D-glucosamine + NADH + H+ (R03191, EC 1.3.1.98). Catalysed by UDP-N-acetylmuramate dehydrogenase: D558_0241. Alternatively: UDP-N-acetylmuramate + NADP+ <=> UDP-N-acetyl-3-(1-carboxyvinyl)-D-glucosamine + NADPH + H+ (R03192, EC 1.3.1.98). Catalysed by UDP-N-acetylmuramate dehydrogenase: D558_0241.

ADP-LDmanHep biosynthesis, sedoheptulose-7P => ADP-LDmanHep (module M00064, complete in this genome):
Step 1: Sedoheptulose 7-phosphate <=> D-glycero-beta-D-manno-Heptose 7-phosphate (R05645, EC 5.3.1.28). Catalysed by D-sedoheptulose 7-phosphate isomerase: gmhA (D558_1807).
Step 2: D-glycero-beta-D-manno-Heptose 7-phosphate => D-glycero-beta-D-manno-Heptose 1,7-bisphosphate. ATP + D-glycero-beta-D-manno-Heptose 7-phosphate <=> ADP + D-glycero-beta-D-manno-Heptose 1,7-bisphosphate (R05646, EC 2.7.1.167). Catalysed by D-glycero-beta-D-manno-heptose-7-phosphate kinase: D558_2471.
Step 3: D-glycero-beta-D-manno-Heptose 1,7-bisphosphate => D-glycero-beta-D-manno-Heptose 1-phosphate. D-glycero-beta-D-manno-Heptose 1,7-bisphosphate + H2O <=> D-glycero-beta-D-manno-Heptose 1-phosphate + Orthophosphate (R05647, EC 3.1.3.82). Catalysed by D-glycero-D-manno-heptose 1,7-bisphosphate phosphatase: D558_1017.
Step 4: D-glycero-beta-D-manno-Heptose 1-phosphate => ADP-D-glycero-beta-D-manno-heptose. ATP + D-glycero-beta-D-manno-Heptose 1-phosphate <=> Diphosphate + ADP-D-glycero-beta-D-manno-heptose (R05644, EC 2.7.7.70). Catalysed by D-glycero-beta-D-manno-heptose 1-phosphate adenylyltransferase: D558_1874.
Step 5: ADP-D-glycero-beta-D-manno-heptose <=> ADP-L-glycero-beta-D-manno-heptose (R05176, EC 5.1.3.20). Catalysed by ADP-L-glycero-D-manno-heptose 6-epimerase: rfaD (D558_2472).

CMP-KDO biosynthesis, ribulose-5P => CMP-KDO (module M00063, complete in this genome):
Step 1: D-Ribulose 5-phosphate => D-Arabinose 5-phosphate. D-Arabinose 5-phosphate <=> D-Ribulose 5-phosphate (R01530, EC 5.3.1.13). Catalysed by arabinose-5-phosphate isomerase: D558_1826.
Step 2: D-Arabinose 5-phosphate => 3-Deoxy-D-manno-octulosonate 8-phosphate. 3-Deoxy-D-manno-octulosonate 8-phosphate + Orthophosphate <=> Phosphoenolpyruvate + D-Arabinose 5-phosphate + H2O (R03254, EC 2.5.1.55). Catalysed by 2-dehydro-3-deoxyphosphooctonate aldolase (KDO 8-P synthase): kdsA (D558_0639).
Step 3: 3-Deoxy-D-manno-octulosonate 8-phosphate => 3-Deoxy-D-manno-octulosonate. 3-Deoxy-D-manno-octulosonate 8-phosphate + H2O <=> 3-Deoxy-D-manno-octulosonate + Orthophosphate (R03350, EC 3.1.3.45). Catalysed by 3-deoxy-D-manno-octulosonate 8-phosphate phosphatase (KDO 8-P phosphatase): D558_1825.
Step 4: 3-Deoxy-D-manno-octulosonate => CMP-3-deoxy-D-manno-octulosonate. CTP + 3-Deoxy-D-manno-octulosonate <=> Diphosphate + CMP-3-deoxy-D-manno-octulosonate (R03351, EC 2.7.7.38). Catalysed by 3-deoxy-manno-octulosonate cytidylyltransferase (CMP-KDO synthetase): kdsB (D558_2694).

dTDP-L-Rha biosynthesis, Glc-1P => dTDP-L-Rha (module M00793, complete in this genome):
Step 1: D-Glucose 1-phosphate => dTDP-glucose. dTTP + D-Glucose 1-phosphate <=> Diphosphate + dTDP-glucose (R02328, EC 2.7.7.24). Catalysed by glucose-1-phosphate thymidylyltransferase: rfbA (D558_1288).
Step 2: dTDP-glucose => dTDP-4-oxo-6-deoxy-D-glucose. dTDP-glucose <=> dTDP-4-oxo-6-deoxy-D-glucose + H2O (R06513, EC 4.2.1.46). Catalysed by dTDP-glucose 4,6-dehydratase: rfbB (D558_1290).
Step 3: dTDP-4-oxo-6-deoxy-D-glucose <=> dTDP-4-dehydro-beta-L-rhamnose (R06514, EC 5.1.3.13). Catalysed by dTDP-4-dehydrorhamnose 3,5-epimerase: rfbC (D558_1287).
Step 4: dTDP-4-dehydro-beta-L-rhamnose => dTDP-L-rhamnose. dTDP-L-rhamnose + NADP+ <=> dTDP-4-dehydro-beta-L-rhamnose + NADPH + H+ (R02777, EC 1.1.1.133). Catalysed by dTDP-4-dehydrorhamnose reductase: rfbD (D558_1289).

UDP-ManNAc3NAcA biosynthesis, UDP-GlcNAc => UDP-ManNAc3NAcA (module M01035, complete in this genome):
Step 1: UDP-N-acetyl-alpha-D-glucosamine => UDP-N-acetyl-2-amino-2-deoxy-D-glucuronate. Reaction R00421.
Step 2: UDP-N-acetyl-2-amino-2-deoxy-D-glucuronate => UDP-2-acetamido-2-deoxy-alpha-D-ribo-hex-3-uluronate. UDP-N-acetyl-2-amino-2-deoxy-D-glucuronate + NAD+ <=> UDP-2-acetamido-2-deoxy-alpha-D-ribo-hex-3-uluronate + NADH + H+ (R10140, EC 1.1.1.335). Catalysed by UDP-N-acetyl-2-amino-2-deoxyglucuronate dehydrogenase: D558_1317.
Step 3: UDP-2-acetamido-2-deoxy-alpha-D-ribo-hex-3-uluronate => UDP-2-acetamido-3-amino-2,3-dideoxy-alpha-D-glucuronate. UDP-2-acetamido-2-deoxy-alpha-D-ribo-hex-3-uluronate + L-Glutamate <=> UDP-2-acetamido-3-amino-2,3-dideoxy-alpha-D-glucuronate + 2-Oxoglutarate (R10141, EC 2.6.1.98). Catalysed by UDP-2-acetamido-2-deoxy-ribo-hexuluronate aminotransferase: wbpE (D558_1319).
Step 4: UDP-2-acetamido-3-amino-2,3-dideoxy-alpha-D-glucuronate => UDP-2,3-diacetamido-2,3-dideoxy-alpha-D-glucuronate. Acetyl-CoA + UDP-2-acetamido-3-amino-2,3-dideoxy-alpha-D-glucuronate <=> CoA + UDP-2,3-diacetamido-2,3-dideoxy-alpha-D-glucuronate (R10100, EC 2.3.1.201). Catalysed by UDP-2-acetamido-3-amino-2,3-dideoxy-glucuronate N-acetyltransferase: wlbB (D558_1318).
Step 5: UDP-2,3-diacetamido-2,3-dideoxy-alpha-D-glucuronate <=> UDP-2,3-diacetamido-2,3-dideoxy-alpha-D-mannuronate (R09600, EC 5.1.3.23). Catalysed by UDP-GlcNAc3NAcA epimerase: D558_1320.

UDP-MurNAc biosynthesis, anhMurNAc => UDP-MurNAc (module M00996, complete in this genome):
Step 1: 1,6-Anhydro-N-acetyl-beta-muramate => N-Acetylmuramic acid 6-phosphate. ATP + 1,6-Anhydro-N-acetyl-beta-muramate + H2O <=> ADP + N-Acetylmuramic acid 6-phosphate (R12755, EC 2.7.1.170). Catalysed by anhydro-N-acetylmuramic acid kinase: anmK (D558_2019).
Step 2: N-Acetylmuramic acid 6-phosphate => N-Acetylmuramate. N-Acetylmuramic acid 6-phosphate + H2O <=> N-Acetylmuramate + Orthophosphate (R11785, EC 3.1.3.105). Catalysed by N-acetyl-D-muramate 6-phosphate phosphatase: D558_2455.
Step 3: N-Acetylmuramate => N-Acetylmuramic acid alpha-1-phosphate. N-Acetylmuramate + ATP <=> N-Acetylmuramic acid alpha-1-phosphate + ADP (R11024, EC 2.7.1.221). Catalysed by N-acetylmuramate 1-kinase: D558_1039.
Step 4: N-Acetylmuramic acid alpha-1-phosphate => UDP-N-acetylmuramate. N-Acetylmuramic acid alpha-1-phosphate + UTP <=> UDP-N-acetylmuramate + Diphosphate (R11025, EC 2.7.7.99). Catalysed by N-acetyl-alpha-D-muramate 1-phosphate uridylyltransferase: D558_1040.

UDP-Glc biosynthesis, Glc => UDP-Glc (module M00549, partly present):
Step 1: alpha-D-Glucose => alpha-D-Glucose 6-phosphate. Reaction R01786 or R02189.
Step 2: alpha-D-Glucose 6-phosphate => D-Glucose 1-phosphate. D-Glucose 1-phosphate <=> alpha-D-Glucose 6-phosphate (R00959, EC 5.4.2.2). Catalysed by phosphomannomutase / phosphoglucomutase: D558_0466.
Step 3: D-Glucose 1-phosphate => UDP-glucose. UTP + D-Glucose 1-phosphate <=> Diphosphate + UDP-glucose (R00289, EC 2.7.7.9). Catalysed by UTP--glucose-1-phosphate uridylyltransferase: galU (D558_0290).

GDP-DDmanHep biosynthesis, sedoheptulose-7P => GDP-DDmanHep (module M01028, partly present):
Step 1: Sedoheptulose 7-phosphate <=> D-glycero-alpha-D-manno-Heptose 7-phosphate (R09769, EC 5.3.1.28). Catalysed by D-sedoheptulose 7-phosphate isomerase: gmhA.
Step 2: D-glycero-alpha-D-manno-Heptose 7-phosphate => D-glycero-alpha-D-manno-Heptose 1,7-bisphosphate. Reaction R09770.
Step 3: D-glycero-alpha-D-manno-Heptose 1,7-bisphosphate => D-glycero-alpha-D-manno-Heptose 1-phosphate. D-glycero-alpha-D-manno-Heptose 1,7-bisphosphate + H2O <=> D-glycero-alpha-D-manno-Heptose 1-phosphate + Orthophosphate (R09771, EC 3.1.3.83). Catalysed by D-glycero-D-manno-heptose 1,7-bisphosphate phosphatase: D558_1017.
Step 4: D-glycero-alpha-D-manno-Heptose 1-phosphate => GDP-D-glycero-alpha-D-manno-heptose. Reaction R09772.

UDP-GalNAcA biosynthesis, UDP-GlcNAc => UDP-GalNAcA (module M01036, partly present):
Step 1: UDP-N-acetyl-alpha-D-glucosamine => UDP-N-acetyl-2-amino-2-deoxy-D-glucuronate. Reaction R00421.
Step 2: UDP-N-acetyl-2-amino-2-deoxy-D-glucuronate <=> UDP-N-acetyl-D-galactosaminuronic acid (R08706, EC 5.1.3.45). Catalysed by UDP-N-acetylglucosamine/UDP-N-acetyl-alpha-D-glucosaminouronate 4-epimerase: wbgU (D558_0475).
Step 3: From the substrate of step 1: UDP-N-acetyl-alpha-D-glucosamine <=> UDP-N-acetyl-D-galactosamine (R00418, EC 5.1.3.7). Catalysed by UDP-N-acetylglucosamine/UDP-N-acetyl-alpha-D-glucosaminouronate 4-epimerase: wbgU.
Step 4: UDP-N-acetyl-D-galactosamine => UDP-N-acetyl-D-galactosaminuronic acid. Reaction R06894.

Further reactions:
- UDP-N-acetyl-alpha-D-glucosamine => UDP-2-acetamido-4-dehydro-2,6-dideoxyglucose. UDP-N-acetyl-alpha-D-glucosamine <=> UDP-2-acetamido-4-dehydro-2,6-dideoxyglucose + H2O (R10266, EC 4.2.1.135). Catalysed by UDP-N-acetylglucosamine 4,6-dehydratase: D558_1324.
- CDP-4-dehydro-6-deoxy-D-glucose => CDP-4-dehydro-3,6-dideoxy-D-glucose. CDP-4-dehydro-3,6-dideoxy-D-glucose + NAD+ + H2O <=> CDP-4-dehydro-6-deoxy-D-glucose + NADH + H+ (R03391, EC 1.17.1.1). Catalysed by CDP-4-dehydro-6-deoxyglucose reductase, E3: D558_0707.
- CDP-4-dehydro-6-deoxy-D-glucose => CDP-4-dehydro-3,6-dideoxy-D-glucose. CDP-4-dehydro-3,6-dideoxy-D-glucose + NADP+ + H2O <=> CDP-4-dehydro-6-deoxy-D-glucose + NADPH + H+ (R03392, EC 1.17.1.1). Catalysed by CDP-4-dehydro-6-deoxyglucose reductase, E3: D558_0707.
- D-Mannose 6-phosphate <=> D-Mannose 1-phosphate (R01818, EC 5.4.2.8). Catalysed by phosphomannomutase / phosphoglucomutase: D558_0466.
- UDP-glucose => UDP-glucuronate. UDP-glucose + H2O + 2 NAD+ <=> UDP-glucuronate + 2 NADH + 2 H+ (R00286, EC 1.1.1.22). Catalysed by UDPglucose 6-dehydrogenase: D558_1612.
- alpha-D-Glucose 6-phosphate <=> D-Fructose 6-phosphate (R13199, EC 5.3.1.9). Catalysed by glucose-6-phosphate isomerase: D558_0467.
- N-Acetyl-D-glucosamine => N-Acetyl-alpha-D-glucosamine 1-phosphate. N-Acetyl-D-glucosamine + ATP <=> N-Acetyl-alpha-D-glucosamine 1-phosphate + ADP (R08968, EC 2.7.1.162, 2.7.1.-). Catalysed by N-acetylmuramate 1-kinase: D558_1039.

Modules complete in this genome:
- CMP-KDO biosynthesis, ribulose-5P => CMP-KDO (M00063)
- ADP-LDmanHep biosynthesis, sedoheptulose-7P => ADP-LDmanHep (M00064)
- dTDP-L-Rha biosynthesis, Glc-1P => dTDP-L-Rha (M00793)
- UDP-GlcNAc biosynthesis, prokaryotes, Fru-6P => UDP-GlcNAc (M00909)
- UDP-MurNAc biosynthesis, Fru-6P => UDP-MurNAc (M00995)
- UDP-ManNAc3NAcA biosynthesis, UDP-GlcNAc => UDP-ManNAc3NAcA (M01035)
- UDP-MurNAc biosynthesis, anhMurNAc => UDP-MurNAc (M00996)
